Biotin metabolism in Listeria monocytogenes serotype 4b str. 81-0592
Subsystem of 1196160.3 (emmamglass/PATHGENN), a genome-scale metabolic model of Listeria monocytogenes serotype 4b str. 81-0592. It holds 3 reactions and 3 genes.
The model file names no subsystems; reactions are grouped by the subsystem or pathway that their identifiers have in BiGG, VMH, KEGG or MetaCyc, so a group may be only a fragment of its pathway.
Gene identifiers with a prefix, such as wci:WS105_0555, appear to be sequence matches in KEGG and can belong to other species.

- BIOT + ATP -> Biotinyl-5-AMP + PPi in the cytosol. Biotin:CoA ligase (AMP-forming) (EC 6.2.1.11, 6.3.4.10, 6.3.4.11), encoded by wci:WS105_0555 or lmf:LMOf2365_1933.
- Apo-[carboxylase] + Biotinyl-5-AMP <-> Holo-[carboxylase] + AMP + 2 H+ in the cytosol. Biotinyl-5'-AMP:apo-[carboxylase] ligase (AMP-forming) (EC 6.3.4.10, 6.3.4.11, 6.3.4.15), encoded by wci:WS105_0555 or lmf:LMOf2365_1933.
- 7-8-Diaminononanoate + ATP + CO2 -> Dethiobiotin + ADP + Phosphate + 3 H+ in the cytosol. 7,8-Diaminononanoate:carbon-dioxide cyclo-ligase (EC 6.3.3.3), encoded by sgl:SG1466.